A KEGG organism pathway
Organism: Helicobacter pylori SNT49 (Prokaryotes > Bacteria > Campylobacterota > Helicobacter)
The steps and any description are KEGG's general ones. This genome's genes are matched to them by orthology.

Interactions and regulation (reference wiring, genes placed by orthology):
  HPSNT_00530 [ureI] is linked to the complex of ureB + HPSNT_00540 [ureAB] via Urea.
  Ammonia is linked to the complex of ureB + HPSNT_00540 [ureAB] (relation type not given).
  HPSNT_04580 [vacA] is linked to Cl- (relation type not given).

Genes:
  ureB (HPSNT_00535): urease subunit beta [K01428; EC 3.5.1.5]
  HPSNT_00530: urease accessory protein / pH-dependent urea-transporter [K03191]
  HPSNT_00415: VirB11 type IV secretion ATPase [K03196; EC 7.4.2.8]
  HPSNT_02705: cag pathogenicity island protein alpha [K03196; EC 7.4.2.8]
  HPSNT_07000: type IV secretion system ATPase [K03196; EC 7.4.2.8]
  HPSNT_01000: collagenase (prtC) [K08303; EC 3.4.-.-]
  HPSNT_04580: vacuolating cytotoxin [K11028]
  HPSNT_02680: cag pathogenicity island protein (cag1) [K12086]
  HPSNT_02685: cag pathogenicity island protein Epsilon [K12087]
  HPSNT_02690: cag pathogenicity island protein (cag3) [K12088]
  HPSNT_02695: cag pathogenicity island protein Gamma [K12089]
  HPSNT_02700: CAG pathogenicity island protein 5 [K12090]
  HPSNT_02710: cag pathogenicity island protein Z [K12091]
  HPSNT_02715: cag pathogenicity island protein (cag7) [K12092]
  HPSNT_02720: cag pathogenicity island protein X [K12093]
  HPSNT_02725: cag pathogenicity island protein W [K12094]
  HPSNT_02730: cag island protein [K12095]
  HPSNT_02735: cag pathogenicity island protein U [K12096]
  HPSNT_02740: CAG pathogenicity island protein T [K12097]
  HPSNT_02745: CAG pathogenicity island protein S [K12098]
  HPSNT_02765: cag pathogenicity island protein M [K12101]
  HPSNT_02770: cag pathogenicity island protein (cagN, cag17) [K12102]
  HPSNT_02775: cag pathogenicity island protein (cag18) [K12103]
  HPSNT_02780: cag pathogenicity island protein I [K12104]
  HPSNT_02785: cag pathogenicity island protein H [K12105]
  HPSNT_02790: cag pathogenicity island protein G [K12106]
  HPSNT_02795: cag pathogenicity island protein (cagF, cag22) [K12107]
  HPSNT_02800: cag pathogenicity island protein E [K12108; EC 7.4.2.8]
  HPSNT_02805: cag pathogenicity island protein (cagD, cag24) [K12109]
  HPSNT_02810: cag pathogenicity island protein C [K12110]
  HPSNT_00540: urease subunit alpha [K14048; EC 3.5.1.5]

The pathway described above: Epithelial cell signaling in Helicobacter pylori infection - Helicobacter pylori SNT49
KEGG pathway hen05120
Class: Human Diseases > Infectious disease: bacterial
